One subsystem of output_orthofinder_from_IAI1 (PaulineGHG/aucomana), a genome-scale metabolic model of an organism or community that the file does not name: 6 reactions and 9 genes.

1. carbamoyl phosphate synthetase small subunit, glutamine amidotransferase
   2 ATP + hydrogencarbonate + L-glutamine + H2O -> L-glutamate + carbamoyl phosphate + 2 ADP + phosphate + 2 H+  (cytosol)
   Genes: (LF82_0265) or (LF82_0266)

2. ornithine carbamoyltransferase 1
   L-ornithine + carbamoyl phosphate <-> H+ + L-citrulline + phosphate  (cytosol)
   Genes: LF82_715 and LF82_0123

3. argininosuccinate synthetase
   L-aspartate + ATP + L-citrulline -> H+ + L-arginino-succinate + diphosphate + AMP  (cytosol)
   Genes: LF82_0121

4. argininosuccinate lyase
   L-arginino-succinate <-> fumarate + L-arginine  (cytosol)
   Genes: LF82_0122

5. bifunctional acetylornithine aminotransferase and succinyldiaminopimelate aminotransferase
   an [amino-group carrier protein]-C-terminal-γ-(L-ornithyl)-L-glutamate + 2-oxoglutarate <-> L-glutamate + an [amino-group carrier protein]-C-terminal-γ-(L-glutamate 5-semialdehyde-2-yl)-L-glutamate  (cytosol)
   Genes: (LF82_0182) or (LF82_0119)

6. acetylglutamate kinase
   ATP + an [amino-group carrier protein]-C-terminal-γ-(L-glutamyl)-L-glutamate -> ADP + an [amino-group carrier protein]-C-terminal-γ-(5-phospho-L-glutamyl)-L-glutamate  (cytosol)
   Genes: LF82_0117

Genes: LF82_0122, LF82_0121, LF82_0265, LF82_0266, LF82_715, LF82_0123, LF82_0117, LF82_0182, LF82_0119

Subsystem: L-arginine biosynthesis IV (archaebacteria)